Fatty acid oxidation in Escherichia coli 96 0427
Subsystem of AGORA2 Escherichia coli 96 0427, a genome-scale metabolic model of Escherichia coli 96 0427, version 2.01. It holds 21 reactions and 21 genes.

1. acetyl-CoA C-acyltransferase (butanoyl-CoA) (r), EC 2.3.1.16
   Acetyl-CoA + Butanoyl-CoA <-> 3-Oxohexanoyl-CoA + Coenzyme A  (cytosol)
   Genes: (BB96_RS02755 or BB96_RS10290) or (BB96_RS07855 or BB96_RS10290 or BB96_RS02755 or WP_000656027.1)
   MetaNetX MNXR343

2. acetyl-CoA C-acyltransferase (hexanoyl-CoA) (r), EC 2.3.1.16
   Acetyl-CoA + Hexanoyl-CoA (n-C6:0CoA) <-> 3-Oxooctanoyl-CoA + Coenzyme A  (cytosol)
   Genes: BB96_RS10290 or BB96_RS02755
   MetaNetX MNXR344

3. acetyl-CoA C-acyltransferase (octanoyl-CoA) (r), EC 2.3.1.16
   Acetyl-CoA + Octanoyl-CoA (n-C8:0CoA) <-> 3-Oxodecanoyl-CoA + Coenzyme A  (cytosol)
   Genes: BB96_RS02755 or BB96_RS10290
   MetaNetX MNXR345

4. acetyl-CoA C-acyltransferase (decanoyl-CoA) (r), EC 2.3.1.16
   Acetyl-CoA + Decanoyl-CoA (n-C10:0CoA) <-> 3-Oxododecanoyl-CoA + Coenzyme A  (cytosol)
   Genes: BB96_RS02755 or BB96_RS10290
   MetaNetX MNXR346

5. acetyl-CoA C-acyltransferase (dodecanoyl-CoA) (r), EC 2.3.1.16
   Acetyl-CoA + Dodecanoyl-CoA (n-C12:0CoA) <-> 3-Oxotetradecanoyl-CoA + Coenzyme A  (cytosol)
   Genes: BB96_RS02755 or BB96_RS10290
   MetaNetX MNXR347

6. acetyl-CoA C-acyltransferase (tetradecanoyl-CoA) (r), EC 2.3.1.16
   Acetyl-CoA + Tetradecanoyl-CoA (n-C14:0CoA) <-> 3-oxopalmitoyl-CoA(4-) + Coenzyme A  (cytosol)
   Genes: BB96_RS02755 or BB96_RS10290
   MetaNetX MNXR348

7. O-Acylcarnitine acylhydrolase
   Water + O-Acylcarnitine <-> R total + L-Carnitine + proton  (cytosol)
   Genes: WP_000815433.1 or BB96_RS20465

8. crotonobetainyl-CoA: carnitine CoA transferase, EC 2.8.3.21
   L-Carnitine + crotonobetainyl-CoA <-> L-Carnitinyl-CoA + crotonobetaine  (cytosol)
   Genes: BB96_RS24115
   MetaNetX MNXR94174

9. Butyrobetainyl-CoA conversion to crotonobetainyl-CoA
   gamma-butyrobetainyl-CoA + Nicotinamide adenine dinucleotide <-> crotonobetainyl-CoA + proton + Nicotinamide adenine dinucleotide - reduced  (cytosol)

10. Acylcoa Hydrolase, Cis, Cis-11, 14-Eicosadienoyl Coenzyme A
   cis,cis-11,14-eicosadienoyl-CoA + Water -> Coenzyme A + Cis,Cis-11,14-Eicosadienoic Acid + proton  (cytosol)
   Genes: BB96_RS11165 or BB96_RS22380

11. (13Z,16Z)-Docosadi-13,16-enoyl-CoA hydrolase
   (13Z,16Z)-Docosadi-13,16-enoyl-CoA + Water <-> Coenzyme A + 13,16-Docosadienoic acid + 2 proton  (cytosol)
   Genes: BB96_RS22380 or BB96_RS11165

12. fatty-acyl-ACP hydrolase, EC 3.1.2.21
   Water + Octanoyl-ACP (n-C8:0ACP) -> acyl carrier protein + proton + octanoate (n-C8:0)  (cytosol)
   Genes: BB96_RS11165 or BB96_RS22380
   MetaNetX MNXR82687

13. Acetyl Coenzyme A Acp Transacylase, EC 2.3.1.38
   acyl carrier protein + Acetyl-CoA <-> Acetyl-ACP + Coenzyme A  (cytosol)
   Genes: BB96_RS17850 and (BB96_RS18570 or BB96_RS17830)
   MetaNetX MNXR35617

14. fatty-acyl-ACP hydrolase
   Decanoyl-ACP (n-C10:0ACP) + Water <-> acyl carrier protein + caprate + proton  (cytosol)
   Genes: BB96_RS22380 or BB96_RS11165

15. Malonyl Coenzyme A-Acp Transacylase, EC 2.3.1.85
   acyl carrier protein + Malonyl-CoA <-> Coenzyme A + Malonyl-[acyl-carrier protein]  (cytosol)
   Genes: BB96_RS29560 or BB96_RS17845 or BB96_RS18565
   MetaNetX MNXR35619

16. (3S)-3-Hydroxyacyl-CoA:NAD+ oxidoreductase
   (S)-3-Hydroxyacyl-CoA + Nicotinamide adenine dinucleotide <-> 3-Oxoacyl-CoA + proton + Nicotinamide adenine dinucleotide - reduced  (cytosol)
   Genes: BB96_RS10295 or BB96_RS02750

17. Palmitoyl Coenzyme A Hydrolase, EC 3.1.2.2
   clupanodonyl CoA + Water -> clupanodonic acid + Coenzyme A + proton  (cytosol)
   Genes: BB96_RS22380 or BB96_RS11165

18. Palmitoyl Coenzyme A Hydrolase, EC 3.1.2.2
   11Z,14Z,17Z-Eicosatrienoyl Coenzyme A + Water -> 11,14,17-Eicosatrienoic acid + Coenzyme A + proton  (cytosol)
   Genes: BB96_RS11165 or BB96_RS22380

19. Palmitoyl Coenzyme A Hydrolase, EC 3.1.2.2
   adrenyl coenzyme A + Water -> adrenic acid + Coenzyme A + proton  (cytosol)
   Genes: BB96_RS11165 or BB96_RS22380

20. Palmitoyl-CoA:retinol O-acyltransferase
   O2 + Palmitoyl-CoA (n-C16:0CoA) + All-trans-Retinol -> Retinyl Palmitate + Coenzyme A + Water  (cytosol)
   Genes: WP_000582946.1 or BB96_RS10500 or WP_000086716.1

21. (5-Glutamyl)-Peptide:Amino-Acid 5-Glutamyltransferase Arachidonic Acid Metabolism, EC 3.4.19.14
   Water + leukotriene C4(2-) <-> L-glutamate + Leukotriene D4  (cytosol)
   Genes: WP_000568414.1
   MetaNetX MNXR100134

Genes: BB96_RS02755, BB96_RS10290, BB96_RS07855, WP_000656027.1, WP_000815433.1, BB96_RS20465, BB96_RS17850, BB96_RS18570, BB96_RS17830, BB96_RS11165, BB96_RS22380, BB96_RS24115, BB96_RS10295, BB96_RS02750, BB96_RS29560, BB96_RS17845, BB96_RS18565, WP_000582946.1, BB96_RS10500, WP_000086716.1, WP_000568414.1